AGORA2 Streptococcus sobrinus TCI 16: Starch and sucrose metabolism
Organism: Streptococcus sobrinus TCI 16
12 reactions and 10 genes.

reaction | equation | compartment | EC | gene rule | PMID
Amylomaltase (maltotriose) | Maltose + maltotriose -> D-glucose + Maltotetraose | cytosol | 2.4.1.25 | IYY_RS0103155 | -
Amylomaltase (maltotetraose) | Maltose + Maltotetraose -> D-glucose + maltopentaose | cytosol | 2.4.1.25 | IYY_RS0103155 | -
Amylomaltase (maltopentaose) | Maltose + maltopentaose -> D-glucose + Maltohexaose | cytosol | 2.4.1.25 | IYY_RS0103155 | -
Amylomaltase (maltohexaose) | Maltose + Maltohexaose -> D-glucose + maltoheptaose | cytosol | 2.4.1.25 | IYY_RS0103155 | -
Maltodextrin phosphorylase (maltoheptaose) | maltoheptaose + phosphate <-> D-Glucose 1-phosphate + Maltohexaose | cytosol | 2.4.1.1 | IYY_RS0103150 | -
Maltodextrin phosphorylase (maltopentaose) | maltopentaose + phosphate <-> D-Glucose 1-phosphate + Maltotetraose | cytosol | 2.4.1.1 | IYY_RS0103150 | -
Maltodextrin phosphorylase (maltohexaose) | Maltohexaose + phosphate <-> D-Glucose 1-phosphate + maltopentaose | cytosol | 2.4.1.1 | IYY_RS0103150 | -
glycogen synthase (ADPGlc) | ADP alpha-D-glucoside(2-) -> ADP + Glycogen + H+ | cytosol | 2.4.1.21 | IYY_RS0100805 | -
glycogen phosphorylase | Glycogen + phosphate -> D-Glucose 1-phosphate | cytosol | - | IYY_RS0103150 or IYY_RS0100800 | -
Alpha-Glucosidase | H2O + Maltose -> 2 D-glucose | cytosol | 3.2.1.20 | IYY_RS0107140 or IYY_RS0107315 | -
maltose O-acetyltransferase | Acetyl-CoA + Maltose <-> Acetyl-maltose + CoA | cytosol | 2.3.1.79 | IYY_RS0101020 or IYY_RS0101015 or IYY_RS0107690 | -
trehalose-6-phosphate hydrolase | H2O + alpha,alpha-Trehalose 6-phosphate -> D-Glucose 6-phosphate + D-glucose | cytosol | 3.2.1.93 | IYY_RS0104810 | -